# ABC transporters - Methylomonas sp. LL1
KEGG pathway mell02010
Organism: Methylomonas sp. LL1 (Prokaryotes > Bacteria > other Gammaproteobacteria > Methylomonas)
Projected from a reference pathway through KEGG orthologs, so not all of it need apply to this organism.
Class: Environmental Information Processing > Membrane transport

The ATP-binding cassette (ABC) transporters form one of the largest known protein families, and are widespread in bacteria, archaea, and eukaryotes. They couple ATP hydrolysis to active transport of a wide variety of substrates such as ions, sugars, lipids, sterols, peptides, proteins, and drugs. The structure of a prokaryotic ABC transporter usually consists of three components; typically two integral membrane proteins each having six transmembrane segments, two peripheral proteins that bind and hydrolyze ATP, and a periplasmic (or lipoprotein) substrate-binding protein. Many of the genes for the three components form operons as in fact observed in many bacterial and archaeal genomes. On the other hand, in a typical eukaryotic ABC transporter, the membrane spanning protein and the ATP-binding protein are fused, forming a multi-domain protein with the membrane-spanning domain (MSD) and the nucleotide-binding domain (NBD).

[Interactions and regulation (reference wiring, genes placed by orthology)]
* Key: -> activation, -| inhibition, => induced expression, =| repressed expression, --- binding, -+- dissociation, ..> indirect effect, -/- lost interaction, ... state change.
* Sulfate/Thiosulfate is linked to the complex of IVG45_07710 [cysA]/IVG45_22360 [cysA] + cysW + cysT (relation type not given)
* Orthophosphate is linked to the complex of IVG45_19295 [pstB] + pstA + IVG45_19305 [pstC] + pstS (relation type not given)
* Nitrate/Nitrite/Cyanate is linked to the complex of IVG45_11060 [nrtC] + IVG45_11065 [nrtB] + IVG45_11070 [nrtA] (relation type not given)
* Lipopolysaccharide is linked to the complex of IVG45_08325 [wzt]/IVG45_10440 [wzt]/IVG45_21975 [wzt] + IVG45_08330 [wzm]/IVG45_10435 [wzm]/IVG45_21980 [wzm] (relation type not given)
* Molybdate is linked to the complex of modC/IVG45_06960 [modC] + modB + modA (relation type not given)
* Lipoprotein is linked to the complex of lolD + IVG45_10315 [lolC_E_F] (relation type not given)
* Lipopolysaccharide is linked to the complex of lptB + lptG + lptF (relation type not given)
* Heme is linked to the complex of ccmA + ccmB + IVG45_05360 [ccmC] (relation type not given)
* Phospholipid is linked to the complex of IVG45_12855 [mlaF]/IVG45_17820 [mlaF] + mlaE/IVG45_12860 [mlaE] + IVG45_14925 [mlaC]/IVG45_22135 [mlaC] + mlaD/IVG45_12850 [mlaD] + IVG45_17805 [mlaB] (relation type not given)
* AI-2/D-Ribose/D-Xylose is linked to IVG45_12685 [rbsB] (relation type not given)

[Genes]
* IVG45_07695: sulfate ABC transporter substrate-binding protein [K23163]
* IVG45_22375: sulfate ABC transporter substrate-binding protein [K23163]
* cysT (IVG45_07700): sulfate ABC transporter permease subunit CysT [K02046]
* cysT (IVG45_22370): sulfate ABC transporter permease subunit CysT [K02046]
* cysW (IVG45_07705): sulfate ABC transporter permease subunit CysW [K02047]
* cysW (IVG45_22365): sulfate ABC transporter permease subunit CysW [K02047]
* IVG45_07710: sulfate ABC transporter ATP-binding protein [K02045; EC 7.3.2.3]
* IVG45_22360: sulfate ABC transporter ATP-binding protein [K02045; EC 7.3.2.3]
* IVG45_11070: ABC transporter substrate-binding protein [K15576]
* IVG45_11065: ABC transporter permease [K15577]
* IVG45_11060: ATP-binding cassette domain-containing protein [K15578; EC 7.3.2.4]
* modA (IVG45_06940): molybdate ABC transporter substrate-binding protein [K02020]
* modB (IVG45_06945): molybdate ABC transporter permease subunit [K02018]
* modC (IVG45_06950): molybdenum ABC transporter ATP-binding protein [K02017; EC 7.3.2.5]
* IVG45_06960: ATP-binding cassette domain-containing protein [K02017; EC 7.3.2.5]
* IVG45_14925: ABC transporter substrate-binding protein [K07323]
* IVG45_22135: ABC transporter substrate-binding protein [K07323]
* IVG45_12850: MCE family protein [K02067]
* mlaD (IVG45_17810): outer membrane lipid asymmetry maintenance protein MlaD [K02067]
* IVG45_12860: ABC transporter permease [K02066]
* mlaE (IVG45_17815): lipid asymmetry maintenance ABC transporter permease subunit MlaE [K02066]
* IVG45_17805: STAS domain-containing protein [K07122]
* IVG45_12855: ATP-binding cassette domain-containing protein [K02065]
* IVG45_17820: ATP-binding cassette domain-containing protein [K02065]
* IVG45_12685: substrate-binding domain-containing protein [K10439]
* pstS (IVG45_19310): phosphate ABC transporter substrate-binding protein PstS family protein [K02040]
* IVG45_19305: ABC transporter permease subunit [K02037]
* pstA (IVG45_19300): phosphate ABC transporter permease PstA [K02038]
* IVG45_19295: phosphate ABC transporter ATP-binding protein [K02036; EC 7.3.2.1]
* IVG45_08330: ABC transporter permease [K09690]
* IVG45_10435: ABC transporter permease [K09690]
* IVG45_21980: ABC transporter permease [K09690]
* IVG45_08325: ABC transporter ATP-binding protein [K09691; EC 7.5.2.14]
* IVG45_10440: ABC transporter ATP-binding protein [K09691; EC 7.5.2.14]
* IVG45_21975: ABC transporter ATP-binding protein [K09691; EC 7.5.2.14]
* IVG45_10315: lipoprotein-releasing ABC transporter permease subunit [K09808]
* lolD (IVG45_10310): lipoprotein-releasing ABC transporter ATP-binding protein LolD [K09810; EC 7.6.2.-]
* ccmD (IVG45_05365): heme exporter protein CcmD [K02196]
* IVG45_05360: heme ABC transporter permease [K02195]
* ccmB (IVG45_05355): heme exporter protein CcmB [K02194]
* ccmA (IVG45_05350): cytochrome c biogenesis heme-transporting ATPase CcmA [K02193; EC 7.6.2.5]
* lptF (IVG45_14605): LPS export ABC transporter permease LptF [K07091]
* lptG (IVG45_14600): LPS export ABC transporter permease LptG [K11720]
* lptB (IVG45_17845): LPS export ABC transporter ATP-binding protein [K06861; EC 7.5.2.5]
* IVG45_10520: ABC transporter permease [K09811]
* ftsE (IVG45_10525): cell division ATP-binding protein FtsE [K09812]
* msbA (IVG45_14745): lipid [K11085; EC 7.5.2.6]
* IVG45_05985: type I secretion system permease/ATPase [K11004]
* macB (IVG45_04415): MacB family efflux pump subunit [K05685; EC 7.6.2.-]
* IVG45_17510: ABC transporter ATP-binding protein/permease [K02471]
